Bacterial secretion system - Brucella suis ZW043
KEGG pathway bsw03070
Organism: Brucella suis ZW043 (Prokaryotes > Bacteria > Alphaproteobacteria > Brucella)
Derived from the reference map by orthology, which does not show that the pathway is active here.
Class: Environmental Information Processing > Membrane transport

Gram-negative bacteria secrete a wide range of proteins whose functions include biogenesis of organelles, such as pilli and flagella, nutrient acquisition, virulence, and efflux of drugs and other toxins. Six distinct secretion systems have been shown to mediate protein export through the inner and outer membranes of Gram-negative bacteria. These pathways are highly conserved throughout the Gram-negative bacterial species. In Gram-positive bacteria, secreted proteins are commonly translocated across the single membrane by the Sec pathway or the two-arginine (Tat) pathway.

## Genes
IY71_04690: transporter [K12340]
IY71_04445: preprotein translocase subunit SecD/SecF [K12257]
IY71_06555: preprotein translocase subunit SecD/SecF [K12257]
IY71_12625: preprotein translocase subunit SecD/SecF [K12257]
IY71_06190: preprotein translocase subunit SecE [K03073]
IY71_05650: preprotein translocase subunit SecG [K03075]
IY71_06020: preprotein translocase subunit SecY [K03076]
IY71_04440: membrane protein [K03210]
IY71_12630: membrane protein [K03210]
IY71_16110: insertase [K03217]
IY71_09525: preprotein translocase subunit SecA [K03070; EC 7.4.2.8]
IY71_09480: cell division protein FtsY [K03110]
IY71_10470: preprotein translocase subunit SecB [K03071]
IY71_08945: RNA-binding protein [K03106; EC 3.6.5.4]
tatA (IY71_04395): preprotein translocase subunit SecA [K03116]
IY71_04400: translocase [K03117]
IY71_04405: preprotein translocase subunit TatC [K03118]
IY71_11450: lytic transglycosylase [K03194]
IY71_11440: type IV secretion protein VirB2 [K03197]
IY71_11435: type IV secretion protein B [K03198]
IY71_11425: type IV secretion protein VirB5 [K03200]
IY71_11415: type IV secretion protein VirB7 [K03202]
IY71_11405: type IV secretion protein VirB9 [K03204]
IY71_11420: conjugal transfer protein TraH [K03201]
IY71_11410: conjugal transfer protein TraJ [K03203]
IY71_11430: type IV secretion protein C [K03199; EC 7.4.2.8]
IY71_11395: type IV secretion protein VirB11 [K03196; EC 7.4.2.8]
